autoinducer AI-2 biosynthesis II (Vibrio) in an organism or community that the file does not name
Subsystem of ecoli_k12-draft (kshitijtandon/fisabio-gapseq-workshop), a genome-scale metabolic model of an organism or community that the file does not name. It holds 6 reactions and 2 genes.

- H2O + S-Adenosyl-homocysteine <-> Adenine + S-Ribosylhomocysteine in the cytosol. S-Adenosyl-L-homocysteine homocysteinylribohydrolase (EC 3.2.2.9), encoded by NP_414701.1.
- H2O + 5-Methylthioadenosine <-> Adenine + 5-Methylthio-D-ribose in the cytosol. Methylthioadenosine methylthioribohydrolase (EC 3.2.2.9, 3.2.2.16), encoded by NP_414701.1.
- H2O + 5'-Deoxyadenosine <-> Adenine + 5'-deoxyribose in the cytosol. 5'-deoxyadenosine nuclosidase (EC 3.2.2.9), encoded by NP_414701.1.
- H2O + 5'-Deoxyadenosine <-> Adenine + 5-Deoxy-D-ribose in the cytosol. 5'-deoxyadenosine nuclosidase (EC 3.2.2.9), encoded by NP_414701.1.
- H2O + S-Ribosylhomocysteine <-> Homocysteine + D-Ribose in the cytosol. S-(5-deoxy-D-ribos-5-yl)-L-homocysteine homocysteine-lyase (EC 4.4.1.21, 3.13.1.2), encoded by NP_417172.1.
- S-Ribosylhomocysteine <-> Homocysteine + 4-5-dihydroxy-2-3-pentanedione in the cytosol. S-ribosylhomocysteine lyase (EC 4.4.1.21, 3.13.1.2), encoded by NP_417172.1.